De Novo Triacylglycerol Biosynthesis TG(18:3(6Z,9Z,12Z)/20:3(5Z,8Z,11Z)/24:1(15Z)) (SMP0066979, PW067989)

Organism: Mus musculus
Category: Metabolic

Summary:
A triglyceride (TG, triacylglycerol, TAG, or triacylglyceride) is an ester derived from glycerol and three fatty acids. Triglycerides are the main constituents of body fat in humans and other animals, as well as vegetable fat. They are also present in the blood to enable the bidirectional transference of adipose fat and blood glucose from the liver, and are a major component of human skin oils (Wikipedia). De novo biosynthesis of triglycerides is also known as the phosphatidic acid pathway, and it is mainly associated with the liver and adipose tissue. All membrane-localized enzymes are coloured dark green in the image. First, dihydroxyacetone phosphate (or glycerone phosphate) from glycolysis is used by the cytosolic enzyme glycerol-3-phosphate dehydrogenase [NAD(+)] to synthesize sn-glycerol 3-phosphate. Second, the mitochondrial outer membrane enzyme glycerol-3-phosphate acyltransferase esterifies an acyl-group to the sn-1 position of sn-glycerol 3-phosphate to form 1-acyl-sn-glycerol 3-phosphate (lysophosphatidic acid or LPA). The next three steps are localized to the endoplasmic reticulum membrane. The enzyme 1-acyl-sn-glycerol-3-phosphate acyltransferase converts LPA into phosphatidic acid (1,2-diacyl-sn-glycerol 3-phosphate) by esterifying an acyl-group to the sn-2 position of the glycerol backbone. Next, magnesium-dependent phosphatidate phosphatase catalyzes the conversion of phosphatidic acid into diacylglycerol. Last, the enzyme diacylglycerol O-acyltransferase synthesizes triacylglycerol from diacylglycerol and a fatty acyl-CoA.

Reactions and transport:
1. NADH + Dihydroxyacetone phosphate + Hydrogen Ion => NAD + Glycerol 3-phosphate; enzyme: Glycerol-3-phosphate dehydrogenase [NAD(+)], cytoplasmic (Gpd1)
2. gamma-Linolenoyl-CoA + Glycerol 3-phosphate => Coenzyme A + LPA(18:3(6Z,9Z,12Z)/0:0); enzyme: Glycerol-3-phosphate acyltransferase 1, mitochondrial (Gpam)
3. Transport: LPA(18:3(6Z,9Z,12Z)/0:0) [Mitochondrial Outer Membrane] => LPA(18:3(6Z,9Z,12Z)/0:0) [Endoplasmic Reticulum Membrane]
4. LPA(18:3(6Z,9Z,12Z)/0:0) + Meadoyl-CoA => Coenzyme A + PA(18:3(6Z,9Z,12Z)/20:3(5Z,8Z,11Z)); enzyme: 1-acyl-sn-glycerol-3-phosphate acyltransferase beta (Agpat2)
5. Water + PA(18:3(6Z,9Z,12Z)/20:3(5Z,8Z,11Z)) => DG(18:3(6Z,9Z,12Z)/20:3(5Z,8Z,11Z)/0:0) + Phosphate; enzyme: Phosphatidate phosphatase LPIN1 (Lpin1)
6. Nervonoyl-CoA + DG(18:3(6Z,9Z,12Z)/20:3(5Z,8Z,11Z)/0:0) => Coenzyme A + TG(18:3(6Z,9Z,12Z)/20:3(5Z,8Z,11Z)/24:1(15Z)); enzyme: Diacylglycerol O-acyltransferase 1 (Dgat1)

Linked pathways:
Glycolysis via Dihydroxyacetone phosphate

Proteins:
Diacylglycerol O-acyltransferase 1 (Dgat1, Q9Z2A7); Glycerol-3-phosphate acyltransferase 1, mitochondrial (Gpam, Q61586); Phosphatidate phosphatase LPIN1 (Lpin1, Q91ZP3); 1-acyl-sn-glycerol-3-phosphate acyltransferase beta (Agpat2, Q8K3K7); Glycerol-3-phosphate dehydrogenase [NAD(+)], cytoplasmic (Gpd1, P13707)

Metabolites:
Coenzyme A; DG(18:3(6Z,9Z,12Z)/20:3(5Z,8Z,11Z)/0:0); Dihydroxyacetone phosphate; Glycerol 3-phosphate; Hydrogen Ion; LPA(18:3(6Z,9Z,12Z)/0:0); Meadoyl-CoA; NAD; NADH; Nervonoyl-CoA; PA(18:3(6Z,9Z,12Z)/20:3(5Z,8Z,11Z)); Phosphate; TG(18:3(6Z,9Z,12Z)/20:3(5Z,8Z,11Z)/24:1(15Z)); Water; gamma-Linolenoyl-CoA